One subsystem of ecoli_k12-draft (kshitijtandon/fisabio-gapseq-workshop), a genome-scale metabolic model of an organism or community that the file does not name: 4 reactions and 4 genes.

reaction | equation | compartment | EC | gene rule | PMID
ATP:sulfate adenylyltransferase | ATP + Sulfate <=> PPi + APS | cytosol | 2.7.7.4 | NP_417231.1 and NP_417232.1 | -
hydrogen-sulfide:NADP+ oxidoreductase | 3 H+ + 3 NADPH + Sulfite => 3 H2O + 3 NADP + H2S | cytosol | 1.8.1.2 | NP_417243.1 and NP_417244.1 | -
Hydrogen selenide:NADP+ oxidoreductase | 3 H2O + 4 NADP + Selenide <=> 2 H+ + 4 NADPH + Selenite | cytosol | 1.8.1.2 | NP_417243.1 and NP_417244.1 | -
ATP:selenate adenylyltransferase | ATP + Selenate => PPi + H+ + Adenylylselenate | cytosol | 2.7.7.4 | NP_417231.1 and NP_417232.1 | -

Genes: NP_417231.1, NP_417232.1, NP_417243.1, NP_417244.1

Subsystem: assimilatory sulfate reduction III